AGORA2 Enterococcus faecalis UAA1014: Peptide metabolism
Organism: Enterococcus faecalis UAA1014
18 reactions and 2 genes.

1. Hydrolysis of L-alanyl-L-aspartate (ALAASP1c), EC 3.4.11.23
   L-alanyl-L-aspartate + H2O <-> L-alanine + L-aspartate  (cytosol)
   Genes: U9O_RS13190 or U9O_RS07860

2. Hydrolysis of L-alanyl-L-glutamine (ALAGLN1c), EC 3.4.11.23
   L-alanyl-L-glutamine + H2O <-> L-alanine + L-glutamine  (cytosol)
   Genes: U9O_RS13190 or U9O_RS07860

3. Hydrolysis of L-alanyl-L-glutamate (ALAGLU1c), EC 3.4.11.23
   L-alanyl-L-glutamate + H2O <-> L-alanine + L-glutamate  (cytosol)
   Genes: U9O_RS13190 or U9O_RS07860

4. Hydrolysis of L-alanylglycine (ALAGLY1c), EC 3.4.11.23
   L-alanylglycine + H2O <-> L-alanine + Glycine  (cytosol)
   Genes: U9O_RS13190 or U9O_RS07860

5. Hydrolysis of L-alanyl-L-histidine (ALAHIS1c), EC 3.4.11.23
   L-alanyl-L-histidine + H2O <-> L-alanine + L-histidine  (cytosol)
   Genes: U9O_RS13190 or U9O_RS07860

6. Hydrolysis of L-alanyl-L-leucine (ALALEU1c), EC 3.4.11.23
   L-alanyl-L-leucine + H2O <-> L-alanine + L-leucine  (cytosol)
   Genes: U9O_RS13190 or U9O_RS07860

7. Hydrolysis of L-alanyl-L-threonine (ALATHR1c), EC 3.4.11.23
   L-alanyl-L-threonine + H2O <-> L-alanine + L-threonine  (cytosol)
   Genes: U9O_RS13190 or U9O_RS07860

8. Hydrolysis of L-methionyl-L-alanine (METALA1c), EC 3.4.11.23
   H2O + L-methionyl-L-alanine <-> L-alanine + L-methionine  (cytosol)
   Genes: U9O_RS13190 or U9O_RS07860

9. Hydrolysis of Glycyl-L-methionine (GLYMET1c), EC 3.4.11.23
   Glycyl-L-methionine + H2O <-> Glycine + L-methionine  (cytosol)
   Genes: U9O_RS13190 or U9O_RS07860

10. Hydrolysis of Glycyl-L-asparagine (GLYASN1c), EC 3.4.11.23
   Glycyl-L-asparagine + H2O <-> L-asparagine + Glycine  (cytosol)
   Genes: U9O_RS13190 or U9O_RS07860

11. Hydrolysis of Glycyl-L-aspartate (GLYASP1c), EC 3.4.11.23
   Glycyl-L-aspartate + H2O <-> L-aspartate + Glycine  (cytosol)
   Genes: U9O_RS13190 or U9O_RS07860

12. Hydrolysis of Glycyl-L-glutamine (GLYGLN1c), EC 3.4.11.23
   Glycyl-L-glutamine + H2O <-> L-glutamine + Glycine  (cytosol)
   Genes: U9O_RS13190 or U9O_RS07860

13. Hydrolysis of Glycyl-L-glutamate (GLYGLU1c), EC 3.4.11.23
   Glycyl-L-glutamate + H2O <-> L-glutamate + Glycine  (cytosol)
   Genes: U9O_RS13190 or U9O_RS07860

14. Hydrolysis of Glycylleucine (GLYLEUHYDROc), EC 3.4.11.2
   Glycylleucine + H2O <-> Glycine + L-leucine  (cytosol)
   Genes: U9O_RS13190 or U9O_RS07860

15. Hydrolysis of Glycylphenylalanine (GLYPHEHYc), EC 3.4.11.2
   Glycylphenylalanine + H2O <-> Glycine + L-phenylalanine  (cytosol)
   Genes: U9O_RS13190 or U9O_RS07860

16. Hydrolysis of Prolylglycine (GLYPROPRO1c), EC 3.4.13.18
   Glycylproline + H2O <-> Glycine + L-proline  (cytosol)
   Genes: U9O_RS13190 or U9O_RS07860

17. Hydrolysis of Glycyl-L-tyrosine (GLYTYR1c), EC 3.4.11.23
   Glycyl-L-tyrosine + H2O <-> Glycine + L-tyrosine  (cytosol)
   Genes: U9O_RS13190 or U9O_RS07860

18. Gly-Cys aminopeptidase (AMPTASEGC)
   Gly-Cys + H2O -> L-cysteine + Glycine  (cytosol)
   Genes: U9O_RS13190 or U9O_RS07860

Genes: U9O_RS13190, U9O_RS07860